iAF692modified (desmondlun/MOST): Coenzyme B Biosynthesis
Organism: an organism or community that the file does not name
18 reactions.
The model file names no subsystems; reactions are grouped by the subsystem or pathway that their identifiers have in BiGG, VMH, KEGG or MetaCyc, so a group may be only a fragment of its pathway.

1. alpha-ketoglutarate:CoA ligase, EC 4.1.3
   Acetyl-CoA + 2-Oxoglutarate -> CoA + H+ + trans-homoaconitate  (cytosol)

2. trans-homoaconitate hydrolase
   H2O + trans-homoaconitate <-> S-homocitrate  (cytosol)

3. S -homocitrate dehydratase
   S-homocitrate <-> H2O + cis-homoaconitate  (cytosol)

4. cis-homoaconitate hydrolase
   H2O + cis-homoaconitate <-> threo-isohomocitrate  (cytosol)

5. threo-isohomocitrate dehydrogenase
   threo-isohomocitrate + NAD+ -> CO2 + NADH + 2-oxohexanedioic acid  (cytosol)

6. alpha-ketoadipate:CoA ligase
   Acetyl-CoA + H2O + 2-oxohexanedioic acid -> R - homo 2citrate + CoA + H+  (cytosol)

7. R - homo 2citrate dehydratase, EC 4.2.1.114
   R - homo 2citrate <-> cis- homo 2aconitate + H2O  (cytosol)

8. cis- homo 2aconitate hydrolase, EC 4.2.1.114
   cis- homo 2aconitate + H2O <-> - threo-iso homo 2citrate  (cytosol)

9. threo-iso homo 2citrate dehydrogenase
   NAD+ + - threo-iso homo 2citrate -> CO2 + NADH + 2-oxoheptanedioic acid  (cytosol)

10. alpha-ketopimelate:CoA ligase
   Acetyl-CoA + H2O + 2-oxoheptanedioic acid -> R - homo 3citrate + CoA + H+  (cytosol)

11. R - homo 3citrate dehydratase, EC 4.2.1.114
   R - homo 3citrate <-> H2O + cis- homo 3aconitate  (cytosol)

12. cis- homo 3aconitate hydrolase, EC 4.2.1.114
   H2O + cis- homo 3aconitate <-> - threo-iso homo 3citrate  (cytosol)

13. threo-iso homo 3citrate dehydrogenase
   NAD+ + - threo-iso homo 3citrate -> 2-oxooctanedioic acid + CO2 + NADH  (cytosol)

14. alpha-ketosubmerate:CoA ligase
   2-oxooctanedioic acid + Acetyl-CoA + H2O -> R -Glycerate + Pimeloyl-CoA  (cytosol)

15. alpha-ketosubmerate decarboxylase
   2-oxooctanedioic acid + H+ -> 7-oxoheptanoic acid + CO2  (cytosol)

16. 7-mercaptoheptanoate synthase
   7-oxoheptanoic acid + L-Cysteine + H+ + NADH -> 7-mercaptoheptanoic acid + NAD+ + L-Serine  (cytosol)

17. 7-mercaptoheptanoylthreonine synthase
   7-mercaptoheptanoic acid + ATP + L-Threonine -> 7-mercaptoheptanoylthreonine + ADP + H+ + Phosphate  (cytosol)

18. coenzyme b synthatse, EC 2.7.1.-
   7-mercaptoheptanoylthreonine + ATP -> ADP + coenzyme b + H+  (cytosol)